A KEGG organism pathway
Organism: Dyella sp. M7H15-1 (Prokaryotes > Bacteria > other Gammaproteobacteria > Dyella)
The steps and any description are KEGG's general ones. This genome's genes are matched to them by orthology.

Reactions
  2-Hydroxymuconate semialdehyde => 2-Hydroxymuconate. 2-Hydroxymuconate semialdehyde + NAD+ + H2O <=> 2-Hydroxymuconate + NADH + H+ (R02762, EC 1.2.1.85). Catalysed by aminomuconate-semialdehyde/2-hydroxymuconate-6-semialdehyde dehydrogenase: EO087_08395.
  2-Hydroxy-5-methyl-cis,cis-muconic semialdehyde => 2-Hydroxy-5-methyl-cis,cis-muconate. 2-Hydroxy-5-methyl-cis,cis-muconic semialdehyde + NAD+ + H2O <=> 2-Hydroxy-5-methyl-cis,cis-muconate + NADH + H+ (R05353, EC 1.2.1.85). Catalysed by aminomuconate-semialdehyde/2-hydroxymuconate-6-semialdehyde dehydrogenase: EO087_08395.
  trans-Cinnamate => cis-3-(3-Carboxyethenyl)-3,5-cyclohexadiene-1,2-diol. trans-Cinnamate + Oxygen + NADH + H+ <=> cis-3-(3-Carboxyethenyl)-3,5-cyclohexadiene-1,2-diol + NAD+ (R06783, EC 1.14.12.19). Catalysed by 3-phenylpropionate/trans-cinnamate dioxygenase ferredoxin component: EO087_15510.
  2-Carboxy-2,5-dihydro-5-oxofuran-2-acetate => 2-Oxo-2,3-dihydrofuran-5-acetate. 2-Carboxy-2,5-dihydro-5-oxofuran-2-acetate <=> 2-Oxo-2,3-dihydrofuran-5-acetate + CO2 (R03470, EC 4.1.1.44). Catalysed by 4-carboxymuconolactone decarboxylase: EO087_01425.
  Phenylpropanoate => cis-3-(Carboxy-ethyl)-3,5-cyclo-hexadiene-1,2-diol. Phenylpropanoate + Oxygen + NADH + H+ <=> cis-3-(Carboxy-ethyl)-3,5-cyclo-hexadiene-1,2-diol + NAD+ (R06782, EC 1.14.12.19). Catalysed by 3-phenylpropionate/trans-cinnamate dioxygenase ferredoxin component: EO087_15510.
  1-Hydroxymethylnaphthalene => 1-Naphthaldehyde. 1-Hydroxymethylnaphthalene + NAD+ <=> 1-Naphthaldehyde + NADH + H+ (R06917, EC 1.1.1.1). Catalysed by S-(hydroxymethyl)glutathione dehydrogenase / alcohol dehydrogenase: EO087_04100.
  (2-Naphthyl)methanol => 2-Naphthaldehyde. (2-Naphthyl)methanol + NAD+ <=> 2-Naphthaldehyde + NADH + H+ (R06927, EC 1.1.1.1). Catalysed by S-(hydroxymethyl)glutathione dehydrogenase / alcohol dehydrogenase: EO087_04100.

The pathway described above: Degradation of aromatic compounds - Dyella sp. M7H15-1
KEGG pathway dye01220
Class: Pathway map
